Lactobacillus reuteri JCM 1112 (Tjmoutinho/Lactobacillus): Pentose phosphate pathway
Organism: Limosilactobacillus reuteri subsp. reuteri JCM 1112 = DSM 20016
15 reactions and 18 genes.
The model file names no subsystems; reactions are grouped by the subsystem or pathway that their identifiers have in BiGG, VMH, KEGG or MetaCyc, so a group may be only a fragment of its pathway.

1. ATP:D-ribose 5-phosphotransferase, EC 2.7.1.15
   ATP + D-Ribose ⇌ ADP + H+ + ribose-5-phosphate  (cytosol)
   Genes: 557433_._4_._peg_._1336 or 557433_._4_._peg_._163 or 557433_._4_._peg_._420

2. ATP:D-ribose-5-phosphate diphosphotransferase, EC 2.7.6.1
   ATP + ribose-5-phosphate ⇌ AMP + H+ + PRPP  (cytosol)
   Genes: 557433_._4_._peg_._227 or 557433_._4_._peg_._629

3. D-Ribose 1,5-phosphomutase, EC 5.4.2.2, 5.4.2.7
   Ribose 1-phosphate ⇌ ribose-5-phosphate  (cytosol)
   Genes: (557433_._4_._peg_._115 or 557433_._4_._peg_._185) or 557433_._4_._peg_._56

4. ATP:2-dehydro-3-deoxy-D-gluconate 6-phosphotransferase, EC 2.7.1.178, 2.7.1.45
   ATP + 2-keto-3-deoxygluconate ⇌ ADP + H+ + 2-Keto-3-deoxy-6-phosphogluconate  (cytosol)
   Genes: 557433_._4_._peg_._1059 or 557433_._4_._peg_._1322

5. 2-Deoxy-D-ribose 1-phosphate 1,5-phosphomutase, EC 5.4.2.7
   deoxyribose-1-phosphate ⇌ deoxyribose-5-phosphate  (cytosol)
   Genes: 557433_._4_._peg_._115 or 557433_._4_._peg_._185

6. 2-deoxy-D-ribose-5-phosphate acetaldehyde-lyase (D-glyceraldehyde-3-phosphate-forming), EC 4.1.2.4
   deoxyribose-5-phosphate ⇌ Acetaldehyde + Glyceraldehyde3-phosphate  (cytosol)
   Genes: 557433_._4_._peg_._114

7. Sedoheptulose-7-phosphate:D-glyceraldehyde-3-phosphate glycolaldehyde transferase, EC 2.2.1.1
   Glyceraldehyde3-phosphate + Sedoheptulose7-phosphate → ribose-5-phosphate + D-Xylulose5-phosphate  (cytosol)

8. D-Ribulose-5-phosphate 3-epimerase, EC 5.1.3.1
   D-Ribulose5-phosphate ⇌ D-Xylulose5-phosphate  (cytosol)
   Genes: 557433_._4_._peg_._1214

9. D-Xylulose 5-phosphate D-glyceraldehyde-3-phosphate-lyase (adding phosphate; acetyl-phosphate-forming), EC 4.1.2.22, 4.1.2.9
   Phosphate + D-Xylulose5-phosphate → H2O + Glyceraldehyde3-phosphate + Acetylphosphate  (cytosol)
   Genes: 557433_._4_._peg_._1743

10. Deoxyribokinase, EC 2.7.1.15
   ADP + H+ + deoxyribose-5-phosphate ⇌ ATP + Thyminose  (cytosol)
   Genes: 557433_._4_._peg_._1336 or 557433_._4_._peg_._163 or 557433_._4_._peg_._420

11. ATP:D-Gluconate 6-phosphotransferase, EC 2.7.1.12
   ATP + GLCN ⇌ ADP + H+ + 6-Phospho-D-gluconate  (cytosol)
   Genes: (557433_._4_._peg_._815 or 557433_._4_._peg_._873) or (557433_._4_._peg_._815 or 557433_._4_._peg_._873)

12. 6-Phospho-D-gluconate:NADP+ 2-oxidoreductase (decarboxylating), EC 1.1.1.351, 1.1.1.44
   NADP + 6-Phospho-D-gluconate → NADPH + CO2 + D-Ribulose5-phosphate  (cytosol)
   Genes: 557433_._4_._peg_._1823

13. D-ribose-5-phosphate aldose-ketose-isomerase, EC 5.3.1.6
   D-Ribulose5-phosphate → ribose-5-phosphate  (cytosol)

14. beta-D-Glucose-6-phosphate:NADP+ 1-oxoreductase, EC 1.1.1.49
   NADP + beta-D-Glucose 6-phosphate ⇌ NADPH + H+ + 6-phospho-D-glucono-1-5-lactone  (cytosol)
   Genes: 557433_._4_._peg_._1822

15. 6-Phospho-D-glucono-1,5-lactone lactonohydrolase, EC 3.1.1.31
   H2O + 6-phospho-D-glucono-1-5-lactone → H+ + 6-Phospho-D-gluconate  (cytosol)
   Genes: 557433_._4_._peg_._599